One subsystem of Lactobacillus plantarum strain Nizo2776 (Tjmoutinho/Lactobacillus), a genome-scale metabolic model of Lactiplantibacillus plantarum: 3 reactions and 8 genes.
The model file names no subsystems; reactions are grouped by the subsystem or pathway that their identifiers have in BiGG, VMH, KEGG or MetaCyc, so a group may be only a fragment of its pathway.

reaction | equation | compartment | EC | gene rule | PMID
ATP:glycerol 3-phosphotransferase | ATP + Glycerol <=> ADP + H+ + Glycerol-3-phosphate | cytosol | 2.7.1.30 | 1590_._210_._peg_._192 or 1590_._210_._peg_._2562 | -
Glycerol:NAD+ oxidoreductase | NAD + Glycerol <=> NADH + H+ + D-Glyceraldehyde | cytosol | 1.1.1.-, 1.1.1.1, 1.1.1.21 | 1590_._210_._peg_._108 or 1590_._210_._peg_._2522 or 1590_._210_._peg_._2539 or 1590_._210_._peg_._2695 or 1590_._210_._peg_._2996 | -
propane-1,3-diol:NAD+ 1-oxidoreductase | NAD + 1,3-Propanediol <=> NADH + H+ + 3-Hydroxypropanal | cytosol | 1.1.1.202 | 1590_._210_._peg_._2520 or 1590_._210_._peg_._2520 | -

Genes: 1590_._210_._peg_._192, 1590_._210_._peg_._2562, 1590_._210_._peg_._108, 1590_._210_._peg_._2522, 1590_._210_._peg_._2539, 1590_._210_._peg_._2695, 1590_._210_._peg_._2996, 1590_._210_._peg_._2520

Subsystem: Glycerolipid metabolism